B_wexlerae (DriesClose/Validation-PaRMMoSaHN): ursodeoxycholate biosynthesis (bacteria)
Organism: an organism or community that the file does not name
4 reactions and 1 gene.

reaction | equation | compartment | EC | gene rule | PMID
rxn02012_c0: 3alpha,7alpha,12alpha-Trihydroxy-5beta-cholanate:NAD+ 7-oxidoreductase | NAD + Cholate → H+ + NADH + 3alpha,12alpha-Dihydroxy-7-oxo-5beta-cholanate | cytosol | 1.1.1.159 | KMAKEL_15475 | -
rxn42818_c0: chenodeoxycholate dehydrogenase chenodeoxycholate dehydrogenase | NAD + Chenodiol → H+ + NADH + (3alpha,5beta)-3-hydroxy-7-oxocholan-24-oate | cytosol | 1.1.1.159 | KMAKEL_15475 | -
rxn90068_c0: 7-alpha hydroxysteroid dehydrogenase, NAD+ dependent, cholate specific | NAD [cytosol] + Cholate [extracellular space] → H+ [cytosol] + NADH [cytosol] + 3alpha,12alpha-Dihydroxy-7-oxo-5beta-cholanate [extracellular space] | several | 1.1.1.159 | KMAKEL_15475 | -
rxn90077_c0: 7-alpha hydroxysteroid dehydrogenase, NAD+ dependent | NAD [cytosol] + Chenodiol [extracellular space] → H+ [cytosol] + NADH [cytosol] + (3alpha,5beta)-3-hydroxy-7-oxocholan-24-oate [extracellular space] | several | 1.1.1.159 | KMAKEL_15475 | -